One subsystem of Path2Models BMID000000141044, a genome-scale metabolic model of Acetobacter pasteurianus (strain NBRC 3283 / LMG 1513 / CCTM 1153): 1 reaction and 5 genes.
The model assigns no subsystems; reactions are grouped by the KEGG pathway of their KEGG reaction, so a group may be only a fragment of its pathway. Arrows are two-way because the pipeline did not curate directions.

1. Acetyl-CoA:carbon-dioxide ligase (ADP-forming), EC 6.4.1.2
   H(+) + malonyl-CoA(5-) + ADP + phosphate ⇌ acetyl-CoA(4-) + ATP + bicarbonate  (intracellular)
   Genes: APA01_07900 or APA01_20730 or APA01_25200 or APA01_25210 or APA01_26080

Subsystem: Aflatoxin biosynthesis